Nitrogen metabolism in Enterobacter sp. 638
Subsystem of Enterobacter_3 (cgj-tang/MAMBO_MCMC_run), a genome-scale metabolic model of Enterobacter sp. 638. It holds 5 reactions and 8 genes.
The model file names no subsystems; reactions are grouped by the subsystem or pathway that their identifiers have in BiGG, VMH, KEGG or MetaCyc, so a group may be only a fragment of its pathway.

- 3 NADH + 5 H+ + Nitrite -> 2 H2O + 3 NAD + NH3 in the cytosol_0. ammonium-hydroxide:NADP+ oxidoreductase (EC 1.6.6.-, 1.7.1.15, 1.7.1.4), encoded by (fig|399742.10.peg.3956) and unknown gene and ((fig|399742.10.peg.2464) or (fig|399742.10.peg.3955)).
- H+ + H2CO3 <-> H2O + CO2 in the cytosol_0. carbonate hydro lyase carbon dioxide forming (EC 4.2.1.1), encoded by (fig|399742.10.peg.1926) or (fig|399742.10.peg.806) or (fig|399742.10.peg.3859).
- H2O + NAD + NH3 <-> NADH + 2 H+ + Hydroxylamine in the cytosol_0. ammonia NAD oxidoreductase (EC 1.7.1.10, 1.7.99.1), encoded by fig|399742.10.peg.1525.
- H2O + NADP + Nitrite <-> NADPH + H+ + Nitrate in the cytosol_0. nitrite NADP oxidoreductase (EC 1.7.1.2, 1.7.1.3), encoded by fig|399742.10.peg.779.
- 3 NADPH + 5 H+ + Nitrite -> 2 H2O + 3 NADP + NH3 in the cytosol_0. Nitrite reductase NADPH (EC 1.7.1.4), encoded by ((fig|399742.10.peg.3955) or (fig|399742.10.peg.2464)) or (fig|399742.10.peg.3956).